Alanine, aspartate and glutamate metabolism in Dehalobacter restrictus DSM 9455
Subsystem of KBase model GCF_000512895.1, a genome-scale metabolic model of Dehalobacter restrictus DSM 9455. It holds 10 reactions and 16 genes.
The model file names no subsystems; reactions are grouped by the subsystem or pathway that their identifiers have in BiGG, VMH, KEGG or MetaCyc, so a group may be only a fragment of its pathway.

- H2O + O2 + L-Aspartate -> NH3 + H2O2 + Oxaloacetate in the cytosol. L-Aspartic acid:oxygen oxidoreductase (deaminating) (EC 1.4.3.16, 1.4.3.2), encoded by DEHRE_RS01045. KEGG R00357.
- 2-Oxoglutarate + L-Aspartate <-> L-Glutamate + Oxaloacetate in the cytosol. L-Aspartate:2-oxoglutarate aminotransferase (EC 2.6.1.1), encoded by DEHRE_RS05735 and DEHRE_RS02620 and DEHRE_RS08760 and DEHRE_RS07990 and DEHRE_RS12925. KEGG R00355.
- L-Glutamine + D-fructose-6-phosphate <-> L-Glutamate + D-Glucosamine phosphate in the cytosol. L-glutamine:D-fructose-6-phosphate isomerase (deaminating) (EC 2.6.1.16), encoded by DEHRE_RS11990. KEGG R00768.
- ATP + NH3 + L-Glutamate -> ADP + Phosphate + L-Glutamine + H+ in the cytosol. L-Glutamate:ammonia ligase (ADP-forming) (EC 6.3.1.2), encoded by DEHRE_RS11600 or DEHRE_RS08160. KEGG R00253.
- H2O + ATP + L-Aspartate + L-Glutamine -> PPi + AMP + L-Glutamate + 2 H+ + L-Asparagine in the cytosol. L-aspartate:L-glutamine amido-ligase (AMP-forming) (EC 6.3.5.4), encoded by DEHRE_RS06665. KEGG R00578.
- H2O + NADP + L-Glutamate <-> NADPH + NH3 + 2-Oxoglutarate + H+ in the cytosol. L-Glutamate:NADP+ oxidoreductase (deaminating) (EC 1.4.1.3, 1.4.1.4), encoded by DEHRE_RS11500. KEGG R00248.
- NADP + 2 L-Glutamate <-> NADPH + 2-Oxoglutarate + L-Glutamine + H+ in the cytosol. L-Glutamate:NADP+ oxidoreductase (transaminating) (EC 1.4.1.13), encoded by DEHRE_RS11495 and DEHRE_RS11490 and DEHRE_RS06325. KEGG R00114.
- ATP + L-Aspartate + Citrulline <-> PPi + AMP + 2 H+ + L-Argininosuccinate in the cytosol. L-Citrulline:L-aspartate ligase (AMP-forming) (EC 6.3.4.5), encoded by DEHRE_RS02685. KEGG R01954.
- L-Argininosuccinate <-> L-Arginine + Fumarate in the cytosol. 2-(Nomega-L-arginino)succinate arginine-lyase (fumarate-forming) (EC 4.3.2.1), encoded by DEHRE_RS02690. KEGG R01086.
- NADH + NH3 + Pyruvate + H+ -> H2O + NAD + L-Alanine in the cytosol. L-Alanine:NAD+ oxidoreductase (deaminating) (EC 1.4.1.1), no gene assigned. KEGG R00396.

Genes: DEHRE_RS01045, DEHRE_RS06665, DEHRE_RS02690, DEHRE_RS11990, DEHRE_RS11600, DEHRE_RS08160, DEHRE_RS11500, DEHRE_RS05735, DEHRE_RS02620, DEHRE_RS08760, DEHRE_RS07990, DEHRE_RS12925, DEHRE_RS02685, DEHRE_RS11495, DEHRE_RS11490, DEHRE_RS06325